filtered-Reactions.tbl (DriesClose/Validation-PaRMMoSaHN): 3-chlorocatechol degradation II (ortho)
Organism: an organism or community that the file does not name
3 reactions and 4 genes.

reaction | equation | compartment | EC | gene rule | PMID
3-oxoadipate:NAD+ oxidoreductase | H+ + NADH + Maleylacetate -> NAD + 3-Oxoadipate | cytosol | 1.3.1.32 | HFBJIN_04055 or HFBJIN_11770 or HFBJIN_13430 or HFBJIN_25270 | -
3-oxoadipate:NADP+ oxidoreductase | H+ + NADPH + Maleylacetate -> NADP + 3-Oxoadipate | cytosol | 1.3.1.32 | HFBJIN_04055 or HFBJIN_11770 or HFBJIN_13430 or HFBJIN_25270 | -
maleylacetate reductase | H+ + NADH + 5-Methylmaleylacetate -> NAD + 2-Methyl-3-oxoadipate | cytosol | 1.3.1.32 | HFBJIN_04055 or HFBJIN_11770 or HFBJIN_13430 or HFBJIN_25270 | -

Genes: HFBJIN_04055, HFBJIN_11770, HFBJIN_13430, HFBJIN_25270